AGORA2 Staphylococcus aureus subsp aureus 21334: genome-scale metabolic model of Staphylococcus aureus subsp aureus 21334 (version 2.01)
AGORA2 reconstructs the metabolism of human-associated microbes: drafts from KBase/ModelSEED refined with the DEMETER pipeline (Heinken et al. 2023, PMID 36658342).

The model has 1395 reactions, 1159 metabolites and 825 genes. Metabolites by compartment: cytosol 999, extracellular space 160.

Subsystems (reactions, genes):
- Transport, extracellular: 183, 147
- Exchange/demand reaction: 177, 112
- Glycerophospholipid metabolism: 161, 22
- Fatty acid synthesis: 124, 11
- Cell wall biosynthesis: 74, 31
- Nucleotide interconversion: 67, 30
- Valine, leucine, and isoleucine metabolism: 33, 26
- Glycolysis/gluconeogenesis: 33, 32
- Ubiquinone and other terpenoid-quinone biosynthesis: 24, 9
- Arginine and proline metabolism: 24, 25
- Folate metabolism: 24, 18
- Pyrimidine synthesis: 23, 14
- Pyruvate metabolism: 22, 26
- Glycine, serine, alanine, and threonine metabolism: 22, 23
- Citric acid cycle: 21, 21
- Pentose phosphate pathway: 20, 19
- Methionine and cysteine metabolism: 19, 20
- Peptide metabolism: 18, 3
- Histidine metabolism: 17, 16
- Reactions with no subsystem: 15, 21
- Vitamin B2 metabolism: 14, 13
- Aminosugar metabolism: 13, 16
- Thiamine metabolism: 12, 9
- Vitamin B12 metabolism: 11, 3
- CoA synthesis: 11, 10
- Purine synthesis: 11, 12
- Phenylalanine metabolism: 11, 12
- Purine catabolism: 10, 9
- Heme synthesis: 10, 10
- Pyrimidine catabolism: 10, 4
- NAD metabolism: 10, 8
- Galactose metabolism: 9, 6
- Tryptophan metabolism: 9, 14
- Fatty acid oxidation: 9, 8
- Lysine metabolism: 8, 10
- Alanine and aspartate metabolism: 8, 8
- Terpenoid backbone biosynthesis: 8, 5
- Glutamate metabolism: 7, 8
- Glyoxylate and dicarboxylate metabolism: 7, 9
- Glutathione metabolism: 6, 4
- Urea cycle: 6, 7
- Cholesterol metabolism: 6, 5
- Fructose and mannose metabolism: 6, 6
- Propanoate metabolism: 5, 7
- Butanoate metabolism: 5, 5
- Biotin metabolism: 5, 6
- Squalene and cholesterol synthesis: 5, 5
- Starch and sucrose metabolism: 5, 3
- Unassigned: 5, 4
- Beta-alanine metabolism: 4, 3
- Drug metabolism: 4, 3
- Nucleotide salvage pathway: 4, 4
- Pentose and glucuronate interconversions: 3, 3
- Tetrahydrobiopterin metabolism: 3, 2
- Naphthalene degradation: 3, 1
- Inositol phosphate metabolism: 3, 1
- Tyrosine metabolism: 3, 5
- ROS detoxification: 3, 8
- Polycyclic aromatic hydrocarbon degradation: 2, 1
- Vitamin B6 metabolism: 2, 3
- Aminobenzoate degradation: 2, 2
- Methane metabolism: 2, 2
- Oxidative phosphorylation: 2, 5
- tRNA Charging: 2, 2
- Nitrogen metabolism: 2, 1
- Sulfur metabolism: 2, 4
- Benzoate degradation: 1, 1
- Miscellaneous: 1, 0
- Selenoamino acid metabolism: 1, 1
- Biosynthesis of siderophore group nonribosomal peptides: 1, 1
- Lipoate metabolism: 1, 2
- Others: 1, 1